GCF_964252575.1 (pascalaldo/bigg_models_data): Arginine and proline metabolism
Organism: an organism or community that the file does not name
19 reactions and 18 genes.
The model file names no subsystems; reactions are grouped by the subsystem or pathway that their identifiers have in BiGG, VMH, KEGG or MetaCyc, so a group may be only a fragment of its pathway.

reaction | equation | compartment | EC | gene rule | PMID
Acetylornithine deacetylase | N2-Acetyl-L-ornithine + H2O -> Acetate + Ornithine | cytosol | 3.5.1.14, 3.5.1.16 | CLOINNGCF_964252575_08000 | -
Ornithine carbamoyltransferase | Carbamoyl phosphate + Ornithine <-> L-Citrulline + H+ + Phosphate | cytosol | 2.1.3.3 | CLOINNGCF_964252575_20265 | -
Argininosuccinate synthase | L-Aspartate + ATP + L-Citrulline -> AMP + N(omega)-(L-Arginino)succinate + H+ + Diphosphate | cytosol | 6.3.4.5 | CLOINNGCF_964252575_20235 | -
Argininosuccinate lyase | N(omega)-(L-Arginino)succinate <-> L-Arginine + Fumarate | cytosol | 4.3.2.1 | CLOINNGCF_964252575_20240 | -
Acetylornithine transaminase | N2-Acetyl-L-ornithine + 2-Oxoglutarate <-> N-Acetyl-L-glutamate 5-semialdehyde + L-Glutamate | cytosol | 2.6.1.11 | CLOINNGCF_964252575_20260 | -
N-acetyl-g-glutamyl-phosphate reductase | N-Acetyl-L-glutamate 5-semialdehyde + Nicotinamide adenine dinucleotide phosphate + Phosphate <-> N-Acetyl-L-glutamyl 5-phosphate + H+ + Nicotinamide adenine dinucleotide phosphate - reduced | cytosol | 1.2.1.38 | CLOINNGCF_964252575_20245 | -
N-acetylglutamate synthase | Acetyl-CoA + L-Glutamate -> N-Acetyl-L-glutamate + Coenzyme A + H+ | cytosol | 2.3.1.1 | CLOINNGCF_964252575_20250 | -
Acetylglutamate kinase | N-Acetyl-L-glutamate + ATP -> N-Acetyl-L-glutamyl 5-phosphate + ADP | cytosol | 2.7.2.8 | CLOINNGCF_964252575_20255 | -
Glutamate 5-kinase | ATP + L-Glutamate -> ADP + L-Glutamate 5-phosphate | cytosol | 2.7.2.11 | CLOINNGCF_964252575_16085 | -
Glutamate-5-semialdehyde dehydrogenase | L-Glutamate 5-phosphate + H+ + Nicotinamide adenine dinucleotide phosphate - reduced -> L-Glutamate 5-semialdehyde + Nicotinamide adenine dinucleotide phosphate + Phosphate | cytosol | 1.2.1.41 | CLOINNGCF_964252575_16090 | -
L-glutamate 5-semialdehyde dehydratase (spontaneous) | L-Glutamate 5-semialdehyde -> 1-Pyrroline-5-carboxylate + H2O + H+ | cytosol | - | none (spontaneous) | -
Pyrroline-5-carboxylate reductase | 1-Pyrroline-5-carboxylate + 2 H+ + Nicotinamide adenine dinucleotide phosphate - reduced -> Nicotinamide adenine dinucleotide phosphate + L-Proline | cytosol | 1.5.1.2 | CLOINNGCF_964252575_16045 or CLOINNGCF_964252575_16995 | -
Pyrroline-5-carboxylate reductase(nadh) | 1-Pyrroline-5-carboxylate + 2 H+ + Nicotinamide adenine dinucleotide - reduced -> Nicotinamide adenine dinucleotide + L-Proline | cytosol | 1.5.1.2, 1.5.99.8 | CLOINNGCF_964252575_16045 or CLOINNGCF_964252575_16995 | -
Aminopeptidase (pro-gly) | H2O + L-Prolinylglycine -> Glycine + L-Proline | cytosol | - | CLOINNGCF_964252575_17965 | -
Carbamoyl-phosphate synthase (glutamine-hydrolysing) | 2 ATP + L-Glutamine + H2O + Bicarbonate -> 2 ADP + Carbamoyl phosphate + L-Glutamate + 2 H+ + Phosphate | cytosol | 6.3.5.5 | CLOINNGCF_964252575_20230 or CLOINNGCF_964252575_20350 or (CLOINNGCF_964252575_12785 and CLOINNGCF_964252575_12790) | -
Putrescine Transaminase | 2-Oxoglutarate + Putrescine -> 4-Aminobutanal + L-Glutamate | cytosol | 2.6.1.29, 2.6.1.82 | - | -
Aminobutyraldehyde dehydrogenase | 4-Aminobutanal + H2O + Nicotinamide adenine dinucleotide -> 4-Aminobutanoate + 2 H+ + Nicotinamide adenine dinucleotide - reduced | cytosol | 1.2.1.-, 1.2.1.19, 1.2.1.3 | CLOINNGCF_964252575_14850 | -
L hydroxyproline reductase  NADP | L 1 Pyrroline 3 hydroxy 5 carboxylate + 2 H+ + Nicotinamide adenine dinucleotide phosphate - reduced <-> Trans 4 Hydroxy L proline + Nicotinamide adenine dinucleotide phosphate | cytosol | 1.5.1.12, 1.5.1.2 | CLOINNGCF_964252575_16995 | -
Trans-4-Hydroxy-L-proline:NAD+ 5-oxidoreductase Arginine and proline metabolism EC:1.5.1.2 | Trans 4 Hydroxy L proline + Nicotinamide adenine dinucleotide <-> L 1 Pyrroline 3 hydroxy 5 carboxylate + 2 H+ + Nicotinamide adenine dinucleotide - reduced | cytosol | 1.5.1.12, 1.5.1.2 | CLOINNGCF_964252575_16995 | -